Pathway: Two-component system - Cellulophaga lytica DSM 7489
KEGG pathway cly02020
Organism: Cellulophaga lytica DSM 7489 (Prokaryotes > Bacteria > Bacteroidota > Cellulophaga)
The steps and any description are KEGG's general ones. This genome's genes are matched to them by orthology.
Class: Environmental Information Processing > Signal transduction

Two-component signal transduction systems enable bacteria to sense, respond, and adapt to changes in their environment or in their intracellular state. Each two-component system consists of a sensor protein-histidine kinase (HK) and a response regulator (RR). In the prototypical two-component pathway, the sensor HK phosphorylates its own conserved His residue in response to a signal(s) in the environment. Subsequently, the phosphoryl group of HK is transferred onto a specific Asp residue on the RR. The activated RR can then effect changes in cellular physiology, often by regulating gene expression. Two-component pathways thus often enable cells to sense and respond to stimuli by inducing changes in transcription.

Interactions and regulation (reference wiring, genes placed by orthology)
  Key: -> activation, -| inhibition, => induced expression, =| repressed expression, --- binding, -+- dissociation, ..> indirect effect, -/- lost interaction, ... state change.
  Orthophosphate is linked to Celly_0886 [phoR]/Celly_3284 [phoR] (relation type not given)
  Celly_0886 [phoR]/Celly_3284 [phoR] -> Celly_0887 [phoB1] (phosphorylation)
  Celly_0887 [phoB1] => Celly_2445 [ALP]; Celly_0265 [phoD]

Genes
  Celly_0886: integral membrane sensor signal transduction histidine kinase [K07636; EC 2.7.13.3]
  Celly_3284: integral membrane sensor signal transduction histidine kinase [K07636; EC 2.7.13.3]
  Celly_0887: two component transcriptional regulator, winged helix family [K07658]
  Celly_2445: Alkaline phosphatase [K01077; EC 3.1.3.1]
  Celly_0265: hypothetical protein [K01113; EC 3.1.3.1]
  Celly_0008: HtrA2 peptidase [K04771; EC 3.4.21.107]
  Celly_0089: cytochrome oxidase assembly [K02259; EC 1.17.99.9]
  Celly_0001: Chromosomal replication initiator protein dnaA [K02313]
  Celly_2590: peptidase M15D vanX D-ala-D-ala dipeptidase [K08641; EC 3.4.13.22]
  Celly_1781: VanW family protein [K18346]
  Celly_0343: nitrogen regulatory protein P-II [K04751]
  Celly_2396: Glutamate--ammonia ligase [K01915; EC 6.3.1.2]
  Celly_2397: glutamine synthetase catalytic region [K01915; EC 6.3.1.2]
  Celly_2417: acetyl-CoA acetyltransferase [K00626; EC 2.3.1.9]
  Celly_1832: RNA polymerase, sigma 54 subunit, RpoN [K03092]
  Celly_0897: putative transcriptional regulator, Crp/Fnr family [K10914]
  Celly_0289: Glutaminase [K01425; EC 3.5.1.2]
  Celly_2050: cytochrome c oxidase, cbb3-type, subunit I [K15862; EC 7.1.1.9]
  Celly_2051: hypothetical protein [K00407]
  Celly_2052: cytochrome c class I [K00406]
  Celly_3189: cytochrome bd ubiquinol oxidase subunit I [K00425; EC 7.1.1.7]
  Celly_3190: cytochrome d ubiquinol oxidase, subunit II [K00426; EC 7.1.1.7]
  Celly_1174: outer membrane efflux protein [K12340]
  Celly_1680: outer membrane efflux protein [K12340]
  Celly_1894: outer membrane efflux protein [K12340]
  Celly_2643: polysaccharide export protein [K01991]
  Celly_0002: protein tyrosine phosphatase [K25307; EC 3.1.3.48]
  Celly_2644: capsular exopolysaccharide family [K16692; EC 2.7.10.3]
  Celly_1355: UDP-N-acetylglucosamine 2-epimerase [K01791; EC 5.1.3.14]
  Celly_2629: UDP-N-acetylglucosamine 2-epimerase [K01791; EC 5.1.3.14]
  Celly_1356: nucleotide sugar dehydrogenase [K02472; EC 1.1.1.336]
  Celly_2630: nucleotide sugar dehydrogenase [K02472; EC 1.1.1.336]
  Celly_0269: Cellulase [K01179; EC 3.2.1.4]
  Celly_0965: Cellulase [K01179; EC 3.2.1.4]
  Celly_1218: RNA polymerase, sigma-24 subunit, ECF subfamily [K23514]
  Celly_2446: RNA polymerase, sigma-24 subunit, ECF subfamily [K23514]
  Celly_2462: RNA polymerase, sigma-24 subunit, ECF subfamily [K23514]
  Celly_2995: RNA polymerase, sigma-24 subunit, ECF subfamily [K23514]
  Celly_1217: anti-FecI sigma factor, FecR [K07165]
  Celly_2447: anti-FecI sigma factor, FecR [K07165]
  Celly_2996: anti-FecI sigma factor, FecR [K07165]
